Citric Acid Cycle in Bacteroides sp. D1
Subsystem of Bacteroides sp. D1 (cgj-tang/MAMBO_MCMC_run), a genome-scale metabolic model of Bacteroides sp. D1. It holds 13 reactions and 15 genes.
The model file names no subsystems; reactions are grouped by the subsystem or pathway that their identifiers have in BiGG, VMH, KEGG or MetaCyc, so a group may be only a fragment of its pathway.

reaction | equation | compartment | EC | gene rule | PMID
ACONT: aconitase | Citrate <=> Isocitrate | cytosol | 4.2.1.3 | 556258.5.peg.2481 [g43] | -
ACONTb: aconitase (half-reaction B, Isocitrate hydro-lyase) | cis-Aconitate + H2O <=> Isocitrate | cytosol | 4.2.1.3 | 0000000.0.peg.2481 [g44] | -
ICDHy: isocitrate dehydrogenase (NADP) | Isocitrate + NADP+ => 2-Oxoglutarate + CO2 + NADPH | cytosol | 1.1.1.42 | 556258.5.peg.2480 [g403] | -
ACONTa: aconitase (half-reaction A, Citrate hydro-lyase) | Citrate <=> cis-Aconitate + H2O | cytosol | 4.2.1.3 | 0000000.0.peg.2481 [g44] | -
OAASr: Oxaloacetate synthase, reversible | Citrate + CoA + H+ <=> Acetyl-CoA + H2O + Oxaloacetate | cytosol | 2.3.3.1, 2.3.3.3, 4.1.3.7 | 556258.5.peg.2479 [g545] | -
MDH: malate dehydrogenase | (S)-malate(2-) + NAD+ <=> H+ + NADH + Oxaloacetate | cytosol | 1.1.1.37 | 556258.5.peg.2979 [g478] or 556258.5.peg.3541 [g479] | -
PPCKr: phosphoenolpyruvate carboxykinase | ATP + Oxaloacetate <=> ADP + CO2 + Phosphoenolpyruvate | cytosol | 4.1.1.49 | 556258.5.peg.681 [g610] | -
FRD2: fumarate reductase | Fumarate + Menaquinol 8 => Menaquinone 8 + Succinate | cytosol | 1.3.99.1 | 0000000.0.peg.484 [g292] and 0000000.0.peg.485 [g293] | -
SUCDimq: succinate dehydrogenase (irreversible) (menaquinone8) | Menaquinone 8 + Succinate => Fumarate + Menaquinol 8 | cytosol | - | 556258.5.peg.484 [g670] and 556258.5.peg.485 [g671] and 556258.5.peg.486 [g672] | -
FRD3: fumarate reductase | 2-Demethylmenaquinol 8 + Fumarate => 2-Demethylmenaquinone 8 + Succinate | cytosol | 1.3.99.1 | 0000000.0.peg.484 [g292] and 0000000.0.peg.485 [g293] | -
SUCD1: succinate dehydrogenase | FAD + Succinate <=> FADH2 + Fumarate | cytosol | 1.3.5.2 | 0000000.0.peg.484 [g292] and 0000000.0.peg.485 [g293] | -
FUM: fumarase | Fumarate + H2O <=> (S)-malate(2-) | cytosol | 4.2.1.2 | 556258.5.peg.4622 [g297] | -
SUCOAS: succinyl-CoA synthetase (ADP-forming) | ATP + CoA + Succinate <=> ADP + phosphate + Succinyl-CoA | cytosol | 6.2.1.5 | 556258.5.peg.4163 [g673] and 556258.5.peg.4164 [g674] | -